A KEGG organism pathway
Organism: Plectropomus leopardus (leopard coralgrouper) (Eukaryotes > Animals > Fishes > other Teleostei) (part 5 of 12)
Projected from a reference pathway through KEGG orthologs, so not all of it need apply to this organism.

Reaction sequence 78:
27. Chenodeoxycholoyl-CoA <=> Chenodeoxycholate. Chenodeoxycholate + CoA <=> Chenodeoxycholoyl-CoA + H2O (R03974, EC 3.1.2.27). Catalysed by bile acid-CoA:amino acid N-acyltransferase: 121953471, 121953523; acyl-CoA thioesterase 8: acot8.

Reaction sequence 79 (genes listed for only part of it):
1. trans,trans-Farnesyl diphosphate <=> Presqualene diphosphate. 2 trans,trans-Farnesyl diphosphate <=> Diphosphate + Presqualene diphosphate (R00702, EC 2.5.1.21). Catalysed by farnesyl-diphosphate farnesyltransferase: fdft1 (121955973).
2. Presqualene diphosphate <=> Squalene. Presqualene diphosphate + NADPH + H+ <=> Diphosphate + Squalene + NADP+ (R02872, EC 2.5.1.21). Catalysed by farnesyl-diphosphate farnesyltransferase: fdft1.
3. Squalene <=> (S)-2,3-Epoxysqualene. Squalene + Oxygen + [Reduced NADPH---hemoprotein reductase] <=> (S)-2,3-Epoxysqualene + [Oxidized NADPH---hemoprotein reductase] + H2O (R02874, EC 1.14.14.17). Catalysed by squalene monooxygenase: sqlea (121945373).
4. (S)-2,3-Epoxysqualene <=> Lanosterol (R03199, EC 5.4.99.7). Catalysed by lanosterol synthase: lss (121949264).
5. Lanosterol <=> 4,4-Dimethyl-5alpha-cholesta-8,14,24-trien-3beta-ol. Lanosterol + 3 [Reduced NADPH---hemoprotein reductase] + 3 Oxygen <=> 4,4-Dimethyl-5alpha-cholesta-8,14,24-trien-3beta-ol + Formate + 3 [Oxidized NADPH---hemoprotein reductase] + 4 H2O (R05640, EC 1.14.14.154). Catalysed by sterol 14alpha-demethylase: cyp51a1 (121957574).
6. 4,4-Dimethyl-5alpha-cholesta-8,14,24-trien-3beta-ol <=> 14-Demethyllanosterol. 14-Demethyllanosterol + NADP+ <=> 4,4-Dimethyl-5alpha-cholesta-8,14,24-trien-3beta-ol + NADPH + H+ (R05639, EC 1.3.1.70). Catalysed by Delta14-sterol reductase: tm7sf2 (121952673); Delta14-sterol reductase (lamin-B receptor): lbr (121955683).
7. 14-Demethyllanosterol <=> 4alpha-Methylzymosterol-4-carboxylate. 14-Demethyllanosterol + 6 Ferrocytochrome b5 + 3 Oxygen + 6 H+ <=> 4alpha-Methylzymosterol-4-carboxylate + 6 Ferricytochrome b5 + 4 H2O (R07509, EC 1.14.18.9). Catalysed by methylsterol monooxygenase: msmo1 (121942288).
8. 4alpha-Methylzymosterol-4-carboxylate <=> 3-Keto-4-methylzymosterol. 4alpha-Methylzymosterol-4-carboxylate + NADP+ <=> 3-Keto-4-methylzymosterol + NADPH + H+ + CO2 (R07494, EC 1.1.1.170). Catalysed by sterol-4alpha-carboxylate 3-dehydrogenase (decarboxylating): nsdhl (121948179).
9. 3-Keto-4-methylzymosterol <=> 4alpha-Methylzymosterol. 3-Keto-4-methylzymosterol + NADPH + H+ <=> 4alpha-Methylzymosterol + NADP+ (R07495, EC 1.1.1.270). Catalysed by 17beta-estradiol 17-dehydrogenase / 3beta-hydroxysteroid 3-dehydrogenase: hsd17b7 (121940863), 121951731.
10. 4alpha-Methylzymosterol <=> 4alpha-Carboxy-5alpha-cholesta-8,24-dien-3beta-ol. 4alpha-Methylzymosterol + 6 Ferrocytochrome b5 + 3 Oxygen + 6 H+ <=> 4alpha-Carboxy-5alpha-cholesta-8,24-dien-3beta-ol + 6 Ferricytochrome b5 + 4 H2O (R12403, EC 1.14.18.9). Catalysed by methylsterol monooxygenase: msmo1.
11. 4alpha-Carboxy-5alpha-cholesta-8,24-dien-3beta-ol <=> Zymosterone. 4alpha-Carboxy-5alpha-cholesta-8,24-dien-3beta-ol + NADP+ <=> Zymosterone + NADPH + H+ + CO2 (R12404, EC 1.1.1.170). Catalysed by sterol-4alpha-carboxylate 3-dehydrogenase (decarboxylating): nsdhl.
12. Zymosterone <=> Zymosterol. Zymosterone + NADPH + H+ <=> Zymosterol + NADP+ (R12405, EC 1.1.1.270). Catalysed by 17beta-estradiol 17-dehydrogenase / 3beta-hydroxysteroid 3-dehydrogenase: hsd17b7, 121951731.
13. Zymosterol <=> 5alpha-Cholest-8-en-3beta-ol. Zymosterol + NADPH + H+ <=> 5alpha-Cholest-8-en-3beta-ol + NADP+ (R07498, EC 1.3.1.72). Catalysed by Delta24-sterol reductase: dhcr24 (121941327).
14. 5alpha-Cholest-8-en-3beta-ol <=> Lathosterol. Lathosterol <=> 5alpha-Cholest-8-en-3beta-ol (R03353, EC 5.3.3.5). Catalysed by cholestenol Delta-isomerase: ebp (121947381).
15. Lathosterol <=> 7-Dehydrocholesterol. Reaction R07215. No gene is listed for this step.
16. 7-Dehydrocholesterol <=> Cholesterol. Cholesterol + NAD+ <=> 7-Dehydrocholesterol + NADH + H+ (R01451, EC 1.3.1.21). Catalysed by 7-dehydrocholesterol reductase: dhcr7 (121941592). Alternatively: Cholesterol + NADP+ <=> 7-Dehydrocholesterol + NADPH + H+ (R01456, EC 1.3.1.21). Catalysed by 7-dehydrocholesterol reductase: dhcr7.

Reaction sequence 80:
1. Dolichyl phosphate <=> N-Acetyl-D-glucosaminyldiphosphodolichol. UDP-N-acetyl-alpha-D-glucosamine + Dolichyl phosphate <=> UMP + N-Acetyl-D-glucosaminyldiphosphodolichol (R05969, EC 2.7.8.15). Catalysed by UDP-N-acetylglucosamine--dolichyl-phosphate N-acetylglucosaminephosphotransferase: dpagt1 (121953059).
2. N-Acetyl-D-glucosaminyldiphosphodolichol <=> N,N'-Chitobiosyldiphosphodolichol. UDP-N-acetyl-D-glucosamine + N-Acetyl-D-glucosaminyldiphosphodolichol <=> UDP + N,N'-Chitobiosyldiphosphodolichol (R05970, EC 2.4.1.141). Catalysed by beta-1,4-N-acetylglucosaminyltransferase: alg14 (121960790).
3. N,N'-Chitobiosyldiphosphodolichol <=> (GlcNAc)2 (Man)1 (PP-Dol)1. GDP-D-mannose + N,N'-Chitobiosyldiphosphodolichol <=> GDP + G00003 (R05972, EC 2.4.1.142). Catalysed by beta-1,4-mannosyltransferase: alg1 (121956681).
4. (GlcNAc)2 (Man)1 (PP-Dol)1 <=> (GlcNAc)2 (Man)2 (PP-Dol)1. GDP-D-mannose + G00003 <=> GDP + G00004 (R05973, EC 2.4.1.132). Catalysed by alpha-1,3/alpha-1,6-mannosyltransferase: alg2 (121946296).
5. (GlcNAc)2 (Man)2 (PP-Dol)1 <=> (GlcNAc)2 (Man)3 (PP-Dol)1. GDP-D-mannose + G00004 <=> GDP + G00005 (R06238, EC 2.4.1.257). Catalysed by alpha-1,3/alpha-1,6-mannosyltransferase: alg2.
6. (GlcNAc)2 (Man)3 (PP-Dol)1 <=> (GlcNAc)2 (Man)4 (PP-Dol)1. G00005 + GDP-D-mannose <=> G10526 + GDP (R06127, EC 2.4.1.131). Catalysed by alpha-1,2-mannosyltransferase: 121949579, alg11 (121962802).
7. (GlcNAc)2 (Man)4 (PP-Dol)1 <=> (GlcNAc)2 (Man)5 (PP-Dol)1. G10526 + GDP-D-mannose <=> G00006 + GDP (R06128, EC 2.4.1.131). Catalysed by alpha-1,2-mannosyltransferase: 121949579, alg11.
8. (GlcNAc)2 (Man)5 (PP-Dol)1 <=> (GlcNAc)2 (Man)6 (PP-Dol)1. Dolichyl phosphate D-mannose + G00006 <=> Dolichyl phosphate + G10595 (R06258, EC 2.4.1.258). Catalysed by alpha-1,3-mannosyltransferase: alg3 (121951113).
9. (GlcNAc)2 (Man)6 (PP-Dol)1 <=> (GlcNAc)2 (Man)7 (PP-Dol)1. Dolichyl phosphate D-mannose + G10595 <=> Dolichyl phosphate + G10596 (R06259, EC 2.4.1.259). Catalysed by alpha-1,2-mannosyltransferase: alg9 (121952396).
10. (GlcNAc)2 (Man)7 (PP-Dol)1 <=> (GlcNAc)2 (Man)8 (PP-Dol)1. Dolichyl phosphate D-mannose + G10596 <=> Dolichyl phosphate + G10597 (R06260, EC 2.4.1.260). Catalysed by alpha-1,6-mannosyltransferase: alg12 (121961146).
11. (GlcNAc)2 (Man)8 (PP-Dol)1 <=> (GlcNAc)2 (Man)9 (PP-Dol)1. Dolichyl phosphate D-mannose + G10597 <=> Dolichyl phosphate + G00007 (R06261, EC 2.4.1.261). Catalysed by alpha-1,2-mannosyltransferase: alg9.
12. From the substrate of step 1: Dolichyl phosphate <=> Dolichyl beta-D-glucosyl phosphate. UDP-glucose + Dolichyl phosphate <=> UDP + Dolichyl beta-D-glucosyl phosphate (R01005, EC 2.4.1.117). Catalysed by dolichyl-phosphate beta-glucosyltransferase: alg5 (121952533).
13. Dolichyl beta-D-glucosyl phosphate + (GlcNAc)2 (Man)9 (PP-Dol)1 <=> (Glc)1 (GlcNAc)2 (Man)9 (PP-Dol)1. Dolichyl D-glucosyl phosphate + G00007 <=> Dolichyl phosphate + G10598 (R06262, EC 2.4.1.267). Catalysed by alpha-1,3-glucosyltransferase: alg6 (121940198).
14. (Glc)1 (GlcNAc)2 (Man)9 (PP-Dol)1 <=> (Glc)2 (GlcNAc)2 (Man)9 (PP-Dol)1. Dolichyl D-glucosyl phosphate + G10598 <=> Dolichyl phosphate + G10599 (R06263, EC 2.4.1.265). Catalysed by alpha-1,3-glucosyltransferase: alg8 (121952715).
15. (Glc)2 (GlcNAc)2 (Man)9 (PP-Dol)1 <=> (Glc)3 (GlcNAc)2 (Man)9 (PP-Dol)1. Dolichyl D-glucosyl phosphate + G10599 <=> Dolichyl phosphate + G00008 (R06264, EC 2.4.1.256). Catalysed by alpha-1,2-glucosyltransferase: alg10 (121961269).

Reaction sequence 81 (genes listed for only part of it):
1. D-Ribulose 1,5-bisphosphate <=> 2-Phosphoglycolate + 3-Phospho-D-glycerate. Reaction R03140. No gene is listed for this step.
2. 2-Phosphoglycolate <=> Glycolate. 2-Phosphoglycolate + H2O <=> Glycolate + Orthophosphate (R01334, EC 3.1.3.18). Catalysed by phosphoglycolate phosphatase: pgp (121958887).
3. Glycolate + Oxygen <=> Glyoxylate + Hydrogen peroxide (R00475, EC 1.1.3.15). Catalysed by (S)-2-hydroxy-acid oxidase: hao2 (121949279), hao1 (121957056), 121967011.
4. Hydrogen peroxide => Oxygen. 2 Hydrogen peroxide <=> Oxygen + 2 H2O (R00009, EC 1.11.1.6). Catalysed by catalase: cat (121950053).
5. From the product of step 3: Glyoxylate + L-Glutamate <=> 2-Oxoglutarate + Glycine. Glycine + 2-Oxoglutarate <=> Glyoxylate + L-Glutamate (R00372, EC 2.6.1.44). Catalysed by alanine-glyoxylate transaminase / (R)-3-amino-2-methylpropionate-pyruvate transaminase: 121960191, 121960193; alanine-glyoxylate transaminase / serine-glyoxylate transaminase / serine-pyruvate transaminase: agxta (121941140), agxtb (121951646).
- Alternative to step 5: Glyoxylate <=> Glycine. L-Alanine + Glyoxylate <=> Pyruvate + Glycine (R00369, EC 2.6.1.44). Catalysed by alanine-glyoxylate transaminase / (R)-3-amino-2-methylpropionate-pyruvate transaminase: 121960191, 121960193; alanine-glyoxylate transaminase / serine-glyoxylate transaminase / serine-pyruvate transaminase: agxta, agxtb.
6. Glycine <=> L-Serine. Reaction R00945 (121940572, 121947535, shmt1, shmt2), as in step 1 of reaction sequence 26.
7. L-Serine + Glyoxylate <=> Hydroxypyruvate + Glycine (R00588, EC 2.6.1.45). Catalysed by alanine-glyoxylate transaminase / serine-glyoxylate transaminase / serine-pyruvate transaminase: agxta, agxtb.
8. Hydroxypyruvate <=> D-Glycerate. D-Glycerate + NAD+ <=> Hydroxypyruvate + NADH + H+ (R01388, EC 1.1.1.81). Catalysed by glyoxylate/hydroxypyruvate reductase: grhprb (121942446), grhpra (121948408). Alternatively: D-Glycerate + NADP+ <=> Hydroxypyruvate + NADPH + H+ (R01392, EC 1.1.1.79, 1.1.1.81). Catalysed by glyoxylate/hydroxypyruvate reductase: grhprb, grhpra.
9. D-Glycerate <=> 3-Phospho-D-glycerate. Reaction R01514. No gene is listed for this step.
10. From the product of step 7: Glycine <=> Ammonia. Reaction R01221 (gldc, dld, amt, gcshb, 121950673), as in step 4 of reaction sequence 42.

Reaction sequence 82 (genes listed for only part of it):
1. GTP <=> Formamidopyrimidine nucleoside triphosphate. Reaction R00428 (gch1, gch2), as in step 1 of reaction sequence 22.
2. Formamidopyrimidine nucleoside triphosphate <=> 2,5-Diaminopyrimidine nucleoside triphosphate. Reaction R05046 (gch1, gch2), as in step 2 of reaction sequence 22.
3. 2,5-Diaminopyrimidine nucleoside triphosphate <=> 2,5-Diamino-6-(5'-triphosphoryl-3',4'-trihydroxy-2'-oxopentyl)-amino-4-oxopyrimidine. Reaction R05048 (gch1, gch2), as in step 3 of reaction sequence 22.
4. 2,5-Diamino-6-(5'-triphosphoryl-3',4'-trihydroxy-2'-oxopentyl)-amino-4-oxopyrimidine <=> 7,8-Dihydroneopterin 3'-triphosphate. Reaction R04639 (gch1, gch2), as in step 4 of reaction sequence 22.
5. 7,8-Dihydroneopterin 3'-triphosphate <=> Dihydroneopterin phosphate. Reaction R04638. No gene is listed for this step.
6. Dihydroneopterin phosphate <=> 7,8-Dihydroneopterin. Reaction R04621. No gene is listed for this step.
- Alternative to steps 5-6: 7,8-Dihydroneopterin 3'-triphosphate <=> 7,8-Dihydroneopterin. 7,8-Dihydroneopterin 3'-triphosphate + 3 H2O <=> 7,8-Dihydroneopterin + 3 Orthophosphate (R04620, EC 3.1.3.1). Catalysed by alkaline phosphatase: alpi.1 (121940544), alpi.2 (121941124), alp3 (121943372), alpl (121959825).
7. 7,8-Dihydroneopterin <=> 6-(Hydroxymethyl)-7,8-dihydropterin. Reaction R03504. No gene is listed for this step.
8. 6-(Hydroxymethyl)-7,8-dihydropterin <=> 6-Hydroxymethyl-7,8-dihydropterin diphosphate. Reaction R03503. No gene is listed for this step.
9. From the product of step 7: 6-(Hydroxymethyl)-7,8-dihydropterin <=> Dihydropteroate. Reaction R03066. No gene is listed for this step.
10. From the product of step 8: 6-Hydroxymethyl-7,8-dihydropterin diphosphate <=> Dihydropteroate. Reaction R03067. No gene is listed for this step.
11. Dihydropteroate <=> Dihydrofolate. ATP + Dihydropteroate + L-Glutamate <=> ADP + Orthophosphate + Dihydrofolate (R02237, EC 6.3.2.17). Catalysed by folylpolyglutamate synthase: fpgs (121959761).
12. Dihydrofolate <=> Tetrahydrofolate. Tetrahydrofolate + NAD+ <=> Dihydrofolate + NADH + H+ (R00936, EC 1.5.1.3). Catalysed by dihydrofolate reductase: dhfr (121944870). Alternatively: Tetrahydrofolate + NADP+ <=> Dihydrofolate + NADPH + H+ (R00939, EC 1.5.1.3). Catalysed by dihydrofolate reductase: dhfr.

Reaction sequence 83 (genes listed for only part of it):
1. L-Lysine <=> N6-(L-1,3-Dicarboxypropyl)-L-lysine. Reaction R00716. No gene is listed for this step.
2. N6-(L-1,3-Dicarboxypropyl)-L-lysine <=> L-2-Aminoadipate 6-semialdehyde. Reaction R02313. No gene is listed for this step.
3. L-2-Aminoadipate 6-semialdehyde <=> L-2-Aminoadipate. L-2-Aminoadipate 6-semialdehyde + NAD+ + H2O <=> L-2-Aminoadipate + NADH + H+ (R03102, EC 1.2.1.31). Catalysed by aldehyde dehydrogenase family 7 member A1: aldh7a1. Alternatively: L-2-Aminoadipate 6-semialdehyde + NADP+ + H2O <=> L-2-Aminoadipate + NADPH + H+ (R03103, EC 1.2.1.31). Catalysed by aldehyde dehydrogenase family 7 member A1: aldh7a1.
4. L-2-Aminoadipate <=> 2-Oxoadipate. L-2-Aminoadipate + 2-Oxoglutarate <=> 2-Oxoadipate + L-Glutamate (R01939, EC 2.6.1.39). Catalysed by kynurenine/2-aminoadipate aminotransferase: aadat (121962038).
5. 2-Oxoadipate + Enzyme N6-(lipoyl)lysine => [Dihydrolipoyllysine-residue succinyltransferase] S-glutaryldihydrolipoyllysine. 2-Oxoadipate + Enzyme N6-(lipoyl)lysine <=> [Dihydrolipoyllysine-residue succinyltransferase] S-glutaryldihydrolipoyllysine + CO2 (R01940, EC 1.2.4.-). Catalysed by 2-oxoadipate dehydrogenase E1 component: dhtkd1 (121949834). Alternatively: 2-Oxoadipate + Thiamin diphosphate <=> 4-Carboxy-1-hydroxybutyryl-ThPP + CO2 (R13166, EC 1.2.4.-). Catalysed by 2-oxoadipate dehydrogenase E1 component: dhtkd1. Then: 4-Carboxy-1-hydroxybutyryl-ThPP + Enzyme N6-(lipoyl)lysine <=> [Dihydrolipoyllysine-residue succinyltransferase] S-glutaryldihydrolipoyllysine + Thiamin diphosphate (R13167, EC 1.2.4.-). Catalysed by 2-oxoadipate dehydrogenase E1 component: dhtkd1.
6. [Dihydrolipoyllysine-residue succinyltransferase] S-glutaryldihydrolipoyllysine => Glutaryl-CoA. Glutaryl-CoA + Enzyme N6-(dihydrolipoyl)lysine <=> CoA + [Dihydrolipoyllysine-residue succinyltransferase] S-glutaryldihydrolipoyllysine (R02571, EC 2.3.1.61). Catalysed by 2-oxoglutarate dehydrogenase E2 component (dihydrolipoamide succinyltransferase): dlst, 121955220.
- Alternative to steps 5-6: 2-Oxoadipate <=> Glutaryl-CoA. 2-Oxoadipate + CoA + NAD+ <=> Glutaryl-CoA + CO2 + NADH + H+ (R01933, EC 1.2.1.-). Catalysed by dihydrolipoyl dehydrogenase: dld; 2-oxoglutarate dehydrogenase E2 component (dihydrolipoamide succinyltransferase): dlst, 121955220; 2-oxoadipate dehydrogenase E1 component: dhtkd1.
7. New starting compound: Enzyme N6-(dihydrolipoyl)lysine <=> Enzyme N6-(lipoyl)lysine. Reaction R07618 (dld), as in step 6 of reaction sequence 4.
8. From the product of step 6: Glutaryl-CoA <=> Crotonoyl-CoA. Glutaryl-CoA + Electron-transferring flavoprotein <=> Crotonoyl-CoA + Reduced electron-transferring flavoprotein + CO2 (R02488, EC 1.3.8.6). Catalysed by glutaryl-CoA dehydrogenase: gcdha (121942115), 121957217.
9. Crotonoyl-CoA <=> (S)-3-Hydroxybutanoyl-CoA. Reaction R03026 (echs1, ehhadh, hadhab, hadhaa), as in step 26 of reaction sequence 2.
10. (S)-3-Hydroxybutanoyl-CoA <=> Acetoacetyl-CoA. Reaction R01975 (ehhadh), as in step 27 of reaction sequence 2.

Reaction sequence 84 (genes listed for only part of it):
1. 1-Phosphatidyl-D-myo-inositol <=> (GlcNAc)1 (Ino-P)1. UDP-N-acetyl-D-glucosamine + 1-Phosphatidyl-D-myo-inositol <=> UDP + G00143 (R05916, EC 2.4.1.198). Catalysed by phosphatidylinositol N-acetylglucosaminyltransferase subunit A: piga (121949600); phosphatidylinositol N-acetylglucosaminyltransferase subunit H: pigh (121955651); phosphatidylinositol N-acetylglucosaminyltransferase subunit C: pigc (121939945); phosphatidylinositol N-acetylglucosaminyltransferase subunit Q: 121963500; phosphatidylinositol N-acetylglucosaminyltransferase subunit P: pigp (121958556); dolichol phosphate-mannose biosynthesis regulatory protein: dpm2 (121960249).
2. (GlcNAc)1 (Ino-P)1 <=> (GlcN)1 (Ino-P)1. Reaction R05917. No gene is listed for this step.
3. (GlcN)1 (Ino-P)1 <=> (GlcN)1 (Ino(acyl)-P)1. G00144 + Palmitoyl-CoA <=> G00145 + CoA (R05918, EC 2.3.-.-). Catalysed by glucosaminylphosphatidylinositol acyltransferase: pigw (121964870).
4. (GlcN)1 (Ino(acyl)-P)1 <=> (GlcN)1 (Ino(acyl)-P)1 (Man)1. Dolichyl phosphate D-mannose + G00145 <=> Dolichyl phosphate + G00146 (R05919, EC 2.4.1.-). Catalysed by GPI mannosyltransferase 1 subunit M: pigm (121960502); GPI mannosyltransferase 1 subunit X: 121939623, pigx (121941227).
5. (GlcN)1 (Ino(acyl)-P)1 (Man)1 <=> (GlcN)1 (Ino(acyl)-P)1 (Man)2. G00146 + Dolichyl phosphate D-mannose <=> G13128 + Dolichyl phosphate (R12350, EC 2.4.1.-). Catalysed by GPI mannosyltransferase 2: pigv (121945984), 121966190.
6. (GlcN)1 (Ino(acyl)-P)1 (Man)2 <=> (GlcN)1 (Ino(acyl)-P)1 (Man)2 (EtN)1 (P)1. G13128 + Phosphatidylethanolamine <=> G00148 + 1,2-Diacyl-sn-glycerol (R12351, EC 2.7.-.-). Catalysed by GPI ethanolamine phosphate transferase 1: pign (121960581).
7. (GlcN)1 (Ino(acyl)-P)1 (Man)2 (EtN)1 (P)1 <=> (GlcN)1 (Ino(acyl)-P)1 (Man)3 (EtN)1 (P)1. Dolichyl phosphate D-mannose + G00148 <=> Dolichyl phosphate + G00149 (R05922, EC 2.4.1.-). Catalysed by GPI mannosyltransferase 3: pigb (121944065).
8. (GlcN)1 (Ino(acyl)-P)1 (Man)3 (EtN)1 (P)1 <=> (GlcN)1 (Ino(acyl)-P)1 (Man)3 (EtN)2 (P)2. Phosphatidylethanolamine + G00149 <=> 1,2-Diacyl-sn-glycerol + G13044 (R08107, EC 2.7.-.-). Catalysed by GPI ethanolamine phosphate transferase 2/3 subunit F: pigf (121958617); GPI ethanolamine phosphate transferase 3 subunit O: pigo (121959665).
9. (GlcN)1 (Ino(acyl)-P)1 (Man)3 (EtN)2 (P)2 <=> (GlcN)1 (Ino(acyl)-P)1 (Man)3 (EtN)3 (P)3. Phosphatidylethanolamine + G13044 <=> 1,2-Diacyl-sn-glycerol + G13152 (R12702, EC 2.7.-.-). Catalysed by GPI ethanolamine phosphate transferase 2/3 subunit F: pigf; ethanolamine phosphate transferase 2 subunit G: pigg (121948191).

Reaction sequence 85 (genes listed for only part of it):
1. UDP-glucose <=> UDP-glucuronate. UDP-glucose + H2O + 2 NAD+ <=> UDP-glucuronate + 2 NADH + 2 H+ (R00286, EC 1.1.1.22). Catalysed by UDPglucose 6-dehydrogenase: ugdh (121942153).
2. UDP-glucuronate <=> beta-D-Glucuronoside. UDP-glucuronate + ROH <=> UDP + beta-D-Glucuronoside (R01383, EC 2.4.1.17). Catalysed by glucuronosyltransferase: 121940794, 121944180, 121944187, 121944194, 121944434, 121944435, 121959257, 121964788, 121964894, 121965133.
3. beta-D-Glucuronoside <=> D-Glucuronate. H2O + beta-D-Glucuronoside <=> D-Glucuronate + Alcohol (R01478, EC 3.2.1.31). Catalysed by klotho: kl (121952505).
4. D-Glucuronate <=> L-Gulonate. L-Gulonate + NADP+ <=> D-Glucuronate + NADPH + H+ (R01481, EC 1.1.1.2). Catalysed by alcohol dehydrogenase (NADP+): akr1a1b (121941167), akr1a1a (121944190).
5. L-Gulonate <=> 3-Dehydro-L-gulonate. L-Gulonate + NAD+ <=> 3-Dehydro-L-gulonate + NADH + H+ (R02640, EC 1.1.1.45). Catalysed by L-gulonate 3-dehydrogenase: cryl1 (121948948).
6. 3-Dehydro-L-gulonate <=> L-Xylulose. Reaction R01905. No gene is listed for this step.
7. L-Xylulose <=> Xylitol. Xylitol + NADP+ <=> L-Xylulose + NADPH + H+ (R01904, EC 1.1.1.10). Catalysed by L-xylulose reductase: dcxr (121959256).
8. Xylitol <=> D-Xylulose. Xylitol + NAD+ <=> D-Xylulose + NADH + H+ (R01896, EC 1.1.1.14). Catalysed by L-iditol 2-dehydrogenase: sord (121945345).
9. D-Xylulose <=> D-Xylulose 5-phosphate. Reaction R01639. No gene is listed for this step.

Reaction sequence 86 (genes listed for only part of it):
1. L-Glutamate <=> L-Glutamyl-tRNA(Glu). tRNA(Glu) + L-Glutamate + ATP <=> L-Glutamyl-tRNA(Glu) + Diphosphate + AMP (R05578, EC 6.1.1.17). Catalysed by glutamyl-tRNA synthetase: ears2 (121941749); bifunctional glutamyl/prolyl-tRNA synthetase: eprs1 (121941366).
2. L-Glutamyl-tRNA(Glu) <=> (S)-4-Amino-5-oxopentanoate. Reaction R04109. No gene is listed for this step.
3. (S)-4-Amino-5-oxopentanoate <=> 5-Aminolevulinate. Reaction R02272. No gene is listed for this step.
4. 5-Aminolevulinate <=> Porphobilinogen. 2 5-Aminolevulinate <=> Porphobilinogen + 2 H2O (R00036, EC 4.2.1.24). Catalysed by porphobilinogen synthase: alad (121959748).
5. Porphobilinogen <=> Hydroxymethylbilane. 4 Porphobilinogen + H2O <=> Hydroxymethylbilane + 4 Ammonia (R00084, EC 2.5.1.61). Catalysed by hydroxymethylbilane synthase: 121943303.
6. Hydroxymethylbilane <=> Uroporphyrinogen III. Hydroxymethylbilane <=> Uroporphyrinogen III + H2O (R03165, EC 4.2.1.75). Catalysed by uroporphyrinogen-III synthase: uros (121958935).
7. Uroporphyrinogen III <=> Coproporphyrinogen III. Uroporphyrinogen III <=> Coproporphyrinogen III + 4 CO2 (R03197, EC 4.1.1.37). Catalysed by uroporphyrinogen decarboxylase: urod (121951650).
8. Coproporphyrinogen III <=> Protoporphyrinogen IX. Coproporphyrinogen III + Oxygen <=> Protoporphyrinogen IX + 2 CO2 + 2 H2O (R03220, EC 1.3.3.3). Catalysed by coproporphyrinogen III oxidase: cpox (121963579).
9. Protoporphyrinogen IX <=> Protoporphyrin. Protoporphyrinogen IX + 3 Oxygen <=> Protoporphyrin + 3 Hydrogen peroxide (R03222, EC 1.3.3.4). Catalysed by protoporphyrinogen/coproporphyrinogen III oxidase: ppox (121946347).
10. Protoporphyrin <=> Heme. Reaction R00310. No gene is listed for this step.

Reaction sequence 87:
1. L-Glutamine <=> Carbamoyl phosphate. 2 ATP + L-Glutamine + HCO3- + H2O <=> 2 ADP + Orthophosphate + L-Glutamate + Carbamoyl phosphate (R00575, EC 6.3.5.5). Catalysed by carbamoyl-phosphate synthase / aspartate carbamoyltransferase / dihydroorotase: cad (121955190).
2. Carbamoyl phosphate <=> N-Carbamoyl-L-aspartate. Carbamoyl phosphate + L-Aspartate <=> Orthophosphate + N-Carbamoyl-L-aspartate (R01397, EC 2.1.3.2). Catalysed by carbamoyl-phosphate synthase / aspartate carbamoyltransferase / dihydroorotase: cad.
3. N-Carbamoyl-L-aspartate <=> (S)-Dihydroorotate. (S)-Dihydroorotate + H2O <=> N-Carbamoyl-L-aspartate (R01993, EC 3.5.2.3). Catalysed by carbamoyl-phosphate synthase / aspartate carbamoyltransferase / dihydroorotase: cad.
4. (S)-Dihydroorotate <=> Orotate. (S)-Dihydroorotate + Quinone <=> Orotate + Hydroquinone (R01868, EC 1.3.5.2). Catalysed by dihydroorotate dehydrogenase: dhodh (121948269).
5. Orotate + 5-Phospho-alpha-D-ribose 1-diphosphate <=> Orotidine 5'-phosphate. Orotidine 5'-phosphate + Diphosphate <=> Orotate + 5-Phospho-alpha-D-ribose 1-diphosphate (R01870, EC 2.4.2.10). Catalysed by uridine monophosphate synthetase: umps (121948928).
6. Orotidine 5'-phosphate <=> UMP. Orotidine 5'-phosphate <=> UMP + CO2 (R00965, EC 4.1.1.23). Catalysed by uridine monophosphate synthetase: umps.

Reaction sequence 88 (genes listed for only part of it):
1. L-Tryptophan <=> L-Formylkynurenine. L-Tryptophan + Oxygen <=> L-Formylkynurenine (R00678, EC 1.13.11.11, 1.13.11.52). Catalysed by tryptophan 2,3-dioxygenase: tdo2a (121947941); indoleamine 2,3-dioxygenase: ido1 (121944647), 121955034.
2. L-Formylkynurenine <=> L-Kynurenine. L-Formylkynurenine + H2O <=> Formate + L-Kynurenine (R01959, EC 3.5.1.9). Catalysed by arylformamidase: afmid (121941781).
3. L-Kynurenine <=> 3-Hydroxy-L-kynurenine. L-Kynurenine + Oxygen + NADPH + H+ <=> 3-Hydroxy-L-kynurenine + NADP+ + H2O (R01960, EC 1.14.13.9). Catalysed by kynurenine 3-monooxygenase: kmo (121954736).
4. 3-Hydroxy-L-kynurenine <=> 3-Hydroxyanthranilate. Reaction R02668. No gene is listed for this step.
5. 3-Hydroxyanthranilate <=> 2-Amino-3-carboxymuconate semialdehyde. 3-Hydroxyanthranilate + Oxygen <=> 2-Amino-3-carboxymuconate semialdehyde (R02665, EC 1.13.11.6). Catalysed by 3-hydroxyanthranilate 3,4-dioxygenase: haao (121954822).
6. 2-Amino-3-carboxymuconate semialdehyde <=> 2-Aminomuconate semialdehyde. 2-Amino-3-carboxymuconate semialdehyde <=> 2-Aminomuconate semialdehyde + CO2 (R04323, EC 4.1.1.45). Catalysed by aminocarboxymuconate-semialdehyde decarboxylase: acmsd (121949390).
7. 2-Aminomuconate semialdehyde <=> 2-Aminomuconate. 2-Aminomuconate semialdehyde + NAD+ + H2O <=> 2-Aminomuconate + H+ + NADH (R03889, EC 1.2.1.32). Catalysed by aminomuconate-semialdehyde dehydrogenase: aldh8a1 (121955098).

Reaction sequence 89 (genes listed for only part of it):
1. Propanoyl-CoA <=> Propenoyl-CoA. Electron-transferring flavoprotein + Propanoyl-CoA <=> Reduced electron-transferring flavoprotein + Propenoyl-CoA (R04432, EC 1.3.8.1). Catalysed by butyryl-CoA dehydrogenase: acads, 121965722. Alternatively: Propanoyl-CoA + Oxygen <=> Propenoyl-CoA + Hydrogen peroxide (R12356, EC 1.3.3.6). Catalysed by acyl-CoA oxidase: acox1, acox3.
2. Propenoyl-CoA <=> 3-Hydroxypropionyl-CoA. 3-Hydroxypropionyl-CoA <=> Propenoyl-CoA + H2O (R03045, EC 4.2.1.17). Catalysed by enoyl-CoA hydratase: echs1; enoyl-CoA hydratase / 3-hydroxyacyl-CoA dehydrogenase / 3,2-trans-enoyl-CoA isomerase: ehhadh; enoyl-CoA hydratase / long-chain 3-hydroxyacyl-CoA dehydrogenase: hadhab, hadhaa.
3. 3-Hydroxypropionyl-CoA <=> 3-Hydroxypropanoate. 3-Hydroxypropanoate + CoA <=> 3-Hydroxypropionyl-CoA + H2O (R03158, EC 3.1.2.4). Catalysed by 3-hydroxyisobutyryl-CoA hydrolase: hibch (121948625).
4. 3-Hydroxypropanoate <=> 3-Oxopropanoate. Reaction R01608. No gene is listed for this step.
5. 3-Oxopropanoate <=> Acetyl-CoA. 3-Oxopropanoate + CoA + NAD+ <=> Acetyl-CoA + CO2 + NADH + H+ (R00705, EC 1.2.1.18, 1.2.1.27). Catalysed by malonate-semialdehyde dehydrogenase (acetylating) / methylmalonate-semialdehyde dehydrogenase: aldh6a1 (121953999), 121955358. Alternatively: 3-Oxopropanoate + CoA + NADP+ <=> Acetyl-CoA + CO2 + NADPH + H+ (R00706, EC 1.2.1.18). Catalysed by malonate-semialdehyde dehydrogenase (acetylating) / methylmalonate-semialdehyde dehydrogenase: aldh6a1, 121955358.

Reaction sequence 90 (genes listed for only part of it):
1. [Protein]-L-serine + UDP-N-acetyl-D-galactosamine <=> Tn antigen. UDP-N-acetyl-D-galactosamine + [Protein]-L-serine <=> UDP + Tn antigen (R05907, EC 2.4.1.41). Catalysed by polypeptide N-acetylgalactosaminyltransferase: galnt7 (121942534), galnt17 (121942852), galnt18b (121943252), galnt9 (121943873), galnt1 (121945605), galnt6 (121946729), galnt3 (121948782), galnt13 (121949436), galnt5 (121949550), 121949996, 121949997, galnt18a (121950260), galnt2 (121951107), 121952312, 121952826, galnt16 (121953943), galnt14 (121955748), galnt4 (121957399), galnt12 (121957400), 121958074, 121961427.
2. Tn antigen <=> Thomsen-Friedenreich antigen. UDP-D-galactose + Tn antigen <=> UDP + Thomsen-Friedenreich antigen (R05908, EC 2.4.1.122). Catalysed by glycoprotein-N-acetylgalactosamine 3-beta-galactosyltransferase: c1galt1la (121947115), c1galt1lb (121955764), c1galt1a (121957882); C1GALT1-specific chaperone 1: c1galt1c1 (121947978), 121965125.
3. Thomsen-Friedenreich antigen <=> (Gal)1 (GalNAc)1 (GlcNAc)1 (Ser/Thr)1. UDP-N-acetyl-D-glucosamine + Thomsen-Friedenreich antigen <=> UDP + G00025 (R05912, EC 2.4.1.102). Catalysed by beta-1,3-galactosyl-O-glycosyl-glycoprotein beta-1,6-N-acetylglucosaminyltransferase: 121944981; N-acetylglucosaminyltransferase 3, mucin type: gcnt3 (121950779); beta-1,6-N-acetylglucosaminyltransferase 4: gcnt4a (121944072), 121959660.
4. From the product of step 1: Tn antigen <=> (GalNAc)1 (GlcNAc)1 (Ser/Thr)1. Reaction R05909. No gene is listed for this step.
5. (GalNAc)1 (GlcNAc)1 (Ser/Thr)1 <=> (GalNAc)1 (GlcNAc)2 (Ser/Thr)1. UDP-N-acetyl-D-glucosamine + G00028 <=> UDP + G00029 (R05915, EC 2.4.1.148). Catalysed by N-acetylglucosaminyltransferase 3, mucin type: gcnt3.
6. From the product of step 1: Tn antigen <=> (GalNAc)1 (GlcNAc)1 (Ser/Thr)1. UDP-N-acetyl-D-glucosamine + Tn antigen <=> UDP + G00031 (R05910, EC 2.4.1.102). Catalysed by beta-1,3-galactosyl-O-glycosyl-glycoprotein beta-1,6-N-acetylglucosaminyltransferase: 121944981.

Reaction sequence 91 (genes listed for only part of it):
1. IMP <=> Xanthosine 5'-phosphate. IMP + NAD+ + H2O <=> Xanthosine 5'-phosphate + NADH + H+ (R01130, EC 1.1.1.205). Catalysed by IMP dehydrogenase: impdh2 (121946997), impdh1a (121950550), impdh1b (121961144).
2. Xanthosine 5'-phosphate <=> GMP. ATP + Xanthosine 5'-phosphate + Ammonia <=> AMP + Diphosphate + GMP (R01230, EC 6.3.5.2). Catalysed by GMP synthase (glutamine-hydrolysing): gmps (121942911). Alternatively: ATP + Xanthosine 5'-phosphate + L-Glutamine + H2O <=> AMP + Diphosphate + GMP + L-Glutamate (R01231, EC 6.3.5.2). Catalysed by GMP synthase (glutamine-hydrolysing): gmps.
3. GMP <=> GDP. Reaction R00332. No gene is listed for this step.
4. GDP <=> GTP. ATP + GDP <=> ADP + GTP (R00330, EC 2.7.4.6). Catalysed by nucleoside-diphosphate kinase: nme4; adenylate/nucleoside-diphosphate kinase: ak9.

Reaction sequence 92 (genes listed for only part of it):
1. ADP <=> dADP. Reaction R02017. No gene is listed for this step.
2. dADP <=> dATP. ATP + dADP <=> ADP + dATP (R01137, EC 2.7.4.6). Catalysed by nucleoside-diphosphate kinase: nme4; adenylate/nucleoside-diphosphate kinase: ak9.
3. New starting compound: GDP <=> dGDP. Reaction R02019. No gene is listed for this step.
4. dGDP <=> dGTP. ATP + dGDP <=> ADP + dGTP (R01857, EC 2.7.4.6). Catalysed by nucleoside-diphosphate kinase: nme4; adenylate/nucleoside-diphosphate kinase: ak9.
5. New starting compound: CDP <=> dCDP. Reaction R02024. No gene is listed for this step.
6. dCDP <=> dCTP. ATP + dCDP <=> ADP + dCTP (R02326, EC 2.7.4.6). Catalysed by nucleoside-diphosphate kinase: nme4; adenylate/nucleoside-diphosphate kinase: ak9.
7. New starting compound: UDP <=> dUDP. Reaction R02018. No gene is listed for this step.
8. dUDP <=> dUTP. Reaction R02331 (nme4, ak9), as in step 2 of reaction sequence 32.

Reaction sequence 93 (genes listed for only part of it):
1. Dermatan sulfate <=> (GalNAc)2 (GlcA)1 (LIdoA)1 (S)3. Reaction R07820. No gene is listed for this step.
2. (GalNAc)2 (GlcA)1 (LIdoA)1 (S)3 <=> (GalNAc)2 (GlcA)1 (LIdoA)1 (S)2. G13041 + H2O <=> G13042 + Sulfate (R07821, EC 3.1.6.13). Catalysed by iduronate 2-sulfatase: ids.
3. (GalNAc)2 (GlcA)1 (LIdoA)1 (S)2 <=> (GalNAc)2 (GlcA)1 (S)2. G13042 + H2O <=> G12336 + L-Iduronic acid (R07822, EC 3.2.1.76). Catalysed by L-iduronidase: idua.
4. (GalNAc)2 (GlcA)1 (S)2 <=> (GalNAc)2 (GlcA)1 (S)1. G12336 + H2O <=> G13043 + Sulfate (R07823, EC 3.1.6.12). Catalysed by arylsulfatase B: arsb (121959498).
5. (GalNAc)2 (GlcA)1 (S)1 <=> DWA-2. G13043 + H2O <=> DWA-2 + N-Acetylgalactosamine (R07824, EC 3.2.1.35). Catalysed by hyaluronoglucosaminidase: 121938119, hyal3 (121947267), si:dkey-72l14.3 (121947572), hyal4 (121949693), hyal6 (121949695), 121949696, hyal1 (121950021), hyal2a (121958158), hyal2b (121958649), 121961602.

This pathway is Metabolic pathways - Plectropomus leopardus (leopard coralgrouper).
KEGG pathway plep01100
